One subsystem of AGORA2 Helicobacter pylori Hp P 25, a genome-scale metabolic model of Helicobacter pylori Hp P 25, version 2.01: 119 reactions and 99 genes.
Reactions are grouped by the subsystem they have in other AGORA2 strains.

reaction | equation | compartment | EC | gene rule | PMID
Demand for ATP, Cytosolic | ATP + H2O => ADP + H+ + phosphate | cytoplasm | - | - | -
DNA replication | => DNA replication | cytoplasm | - | unknown genes and (AYS10_RS04565 or WP_001151022.1) and unknown gene and AYS10_RS05995 and unknown genes and AYS10_RS04635 and (AYS10_RS07320 or WP_000483328.1) and unknown genes and AYS10_RS06370 and unknown gene and (WP_000601621.1 or AYS10_RS01130) and unknown gene and AYS10_RS00290 and (AYS10_RS03565 or WP_001181968.1) and unknown gene and AYS10_RS04135 | -
Protein biosynthesis | => Protein biosynthesis | cytoplasm | - | AYS10_RS02670 and AYS10_RS07040 and AYS10_RS07615 and AYS10_RS02175 and AYS10_RS01715 and AYS10_RS03515 and AYS10_RS00390 and AYS10_RS07035 and AYS10_RS07710 and AYS10_RS05870 and AYS10_RS07580 and AYS10_RS07325 and AYS10_RS07295 and AYS10_RS07620 and AYS10_RS04360 and AYS10_RS03815 and unknown genes and AYS10_RS07675 and AYS10_RS06825 and AYS10_RS01460 and AYS10_RS07060 and AYS10_RS06805 and AYS10_RS07085 and AYS10_RS01490 and (WP_000561624.1 or AYS10_RS04685) and AYS10_RS07585 and unknown gene and AYS10_RS00220 and AYS10_RS05930 and AYS10_RS07700 and AYS10_RS04925 and AYS10_RS00825 and AYS10_RS07665 and AYS10_RS05210 and AYS10_RS07015 and AYS10_RS07650 and AYS10_RS07645 and AYS10_RS01700 and AYS10_RS03870 and AYS10_RS00090 and AYS10_RS03200 and AYS10_RS07690 and AYS10_RS07590 and AYS10_RS07680 and AYS10_RS03425 and AYS10_RS07660 and AYS10_RS01495 and AYS10_RS07055 and AYS10_RS05945 and AYS10_RS07635 and AYS10_RS06835 and AYS10_RS00790 and AYS10_RS06290 and AYS10_RS07570 and AYS10_RS07370 and AYS10_RS01710 and (AYS10_RS06210 or AYS10_RS06215) and AYS10_RS07670 and AYS10_RS07705 and AYS10_RS04145 and unknown gene and AYS10_RS07050 and AYS10_RS07685 and AYS10_RS07695 and unknown gene and AYS10_RS07655 and AYS10_RS07595 and AYS10_RS01975 and AYS10_RS07630 and AYS10_RS02675 and AYS10_RS07625 and (WP_001223446.1 or AYS10_RS06775) and AYS10_RS07315 and AYS10_RS06295 and AYS10_RS07640 and AYS10_RS03620 | -
RNA transcription | => RNA transcription | cytoplasm | - | (WP_001112419.1 or AYS10_RS00225) and unknown gene and AYS10_RS07045 and unknown genes and AYS10_RS06810 and unknown gene and (AYS10_RS05535 or AYS10_RS04260) and (AYS10_RS04380 or WP_001861782.1) and AYS10_RS07575 and AYS10_RS07045 and (AYS10_RS01515 or WP_000725910.1) | -
Boundary reactions, cytoplasm, leaves the system: 4-Hydroxy-benzyl alcohol; 5-deoxyribose; 5-Methylthio-D-ribose; S-Adenosyl-4-methylthio-2-oxobutanoate; Sodium; Biotin; 5-Deoxyadenosine; L-homocysteine.
Boundary reactions, cytoplasm, both ways: 4,5-dihydroxy-2,3-pentanedione; Produced biomass; Sulfur.
Boundary reactions, extracellular, both ways: 7-Aminoclonazepam; chenodeoxycholate; Acetate; Adenine; Adenosylcobalamin; 2-Oxoglutarate; L-alanine; L-alanyl-L-aspartate; L-alanyl-L-glutamine; L-alanyl-L-glutamate; L-alanylglycine; L-alanyl-L-histidine; L-alanyl-L-leucine; L-alanyl-L-threonine; 7-Amino Nitrozepam; D-Arabinose; L-arginine; L-asparagine; L-aspartate; Biotin; benzoate; Benzamide; calcium(2+); L-cysteinylglycine; Chloramphenicol; Cholate; Chloride; Carbon dioxide; Co2+; Cu2+; L-cysteine; Clonazepam; deoxycholic acid; glycochenodeoxycholate; Fe2+; Fe3+; Folate; Fumarate; glycocholate; D-gluconate; L-glutamine; L-glutamate; Glycine; Glycyl-L-asparagine; Glycyl-L-aspartate; glycine betaine; Glycerol; Gly-Cys; Glycyl-L-glutamine; Glycyl-L-glutamate; Glycylleucine; Glycyl-L-methionine; Glycylphenylalanine; Glycylproline; Glycyl-L-tyrosine; proton; Water; Hydrogen sulfide; L-histidine; Hypoxanthine; L-isoleucine; potassium; L-lactate; L-leucine; L-malate; D-Methionine; L-methionine; L-methionyl-L-alanine; L-methionine-R-sulfoxide; L-Methionine Sulfoxide; magnesium; Mn2+; Menaquinone 8; Sodium; Nicotinamide; Nitrosochloramphenicol; Ammonium; nickel; Nitrazepam, Benzalin, Neozepam; O2; L-phenylalanine; Protoheme; hydrogenphosphate; Pimelate; (R)-Pantothenate; Diphosphate; L-proline; Putrescine; Pyridoxine; Pyruvate; Riboflavin; L-serine; sulfate; Spermidine; Succinate; Taurine; taurocholate; taurochenodeoxycholate; Taurodeoxycholic acid; Thiamin; Thymidine; Urea; L-valine; Zinc.

Genes: AYS10_RS04565, WP_001151022.1, AYS10_RS05995, AYS10_RS04635, AYS10_RS07320, WP_000483328.1, AYS10_RS06370, WP_000601621.1, AYS10_RS01130, AYS10_RS00290, AYS10_RS03565, WP_001181968.1, AYS10_RS04135, AYS10_RS02670, AYS10_RS07040, AYS10_RS07615, AYS10_RS02175, AYS10_RS01715, AYS10_RS03515, AYS10_RS00390, AYS10_RS07035, AYS10_RS07710, AYS10_RS05870, AYS10_RS07580, AYS10_RS07325, AYS10_RS07295, AYS10_RS07620, AYS10_RS04360, AYS10_RS03815, AYS10_RS07675, AYS10_RS06825, AYS10_RS01460, AYS10_RS07060, AYS10_RS06805, AYS10_RS07085, AYS10_RS01490, WP_000561624.1, AYS10_RS04685, AYS10_RS07585, AYS10_RS00220, AYS10_RS05930, AYS10_RS07700, AYS10_RS04925, AYS10_RS00825, AYS10_RS07665, AYS10_RS05210, AYS10_RS07015, AYS10_RS07650, AYS10_RS07645, AYS10_RS01700, AYS10_RS03870, AYS10_RS00090, AYS10_RS03200, AYS10_RS07690, AYS10_RS07590, AYS10_RS07680, AYS10_RS03425, AYS10_RS07660, AYS10_RS01495, AYS10_RS07055, AYS10_RS05945, AYS10_RS07635, AYS10_RS06835, AYS10_RS00790, AYS10_RS06290, AYS10_RS07570, AYS10_RS07370, AYS10_RS01710, AYS10_RS06210, AYS10_RS06215, AYS10_RS07670, AYS10_RS07705, AYS10_RS04145, AYS10_RS07050, AYS10_RS07685, AYS10_RS07695, AYS10_RS07655, AYS10_RS07595, AYS10_RS01975, AYS10_RS07630, AYS10_RS02675, AYS10_RS07625, WP_001223446.1, AYS10_RS06775, AYS10_RS07315, AYS10_RS06295, AYS10_RS07640, AYS10_RS03620, WP_001112419.1, AYS10_RS00225, AYS10_RS07045, AYS10_RS06810, AYS10_RS05535, AYS10_RS04260, AYS10_RS04380, WP_001861782.1, AYS10_RS07575, AYS10_RS01515, WP_000725910.1

Subsystem: Exchange/demand reaction